A KEGG organism pathway
Organism: Sphingomonas sp. CL5.1 (Prokaryotes > Bacteria > Alphaproteobacteria > Sphingomonas)
Genes are placed on KEGG's reference pathway by orthology. The organism may not use every step.

Reactions:
* L-Aspartate => 4-Phospho-L-aspartate. ATP + L-Aspartate <=> ADP + 4-Phospho-L-aspartate (R00480, EC 2.7.2.4). Catalysed by aspartate kinase: F9288_03880.
* Sulfate => Adenylyl sulfate. ATP + Sulfate <=> Diphosphate + Adenylyl sulfate (R00529, EC 2.7.7.4). Catalysed by bifunctional enzyme CysN/CysC: cysN (F9288_07015); sulfate adenylyltransferase subunit 2: cysD (F9288_07010).
* Pyruvate + L-Aspartate 4-semialdehyde => (2S,4S)-4-Hydroxy-2,3,4,5-tetrahydrodipicolinate. L-Aspartate 4-semialdehyde + Pyruvate <=> (2S,4S)-4-Hydroxy-2,3,4,5-tetrahydrodipicolinate + H2O (R10147, EC 4.3.3.7). Catalysed by 4-hydroxy-tetrahydrodipicolinate synthase: F9288_10005, F9288_15330.
* (2S,4S)-4-Hydroxy-2,3,4,5-tetrahydrodipicolinate => 2,3,4,5-Tetrahydrodipicolinate. 2,3,4,5-Tetrahydrodipicolinate + NAD+ + H2O <=> (2S,4S)-4-Hydroxy-2,3,4,5-tetrahydrodipicolinate + NADH + H+ (R04198, EC 1.17.1.8). Catalysed by 4-hydroxy-tetrahydrodipicolinate reductase: F9288_19270.
* (2S,4S)-4-Hydroxy-2,3,4,5-tetrahydrodipicolinate => 2,3,4,5-Tetrahydrodipicolinate. 2,3,4,5-Tetrahydrodipicolinate + NADP+ + H2O <=> (2S,4S)-4-Hydroxy-2,3,4,5-tetrahydrodipicolinate + NADPH + H+ (R04199, EC 1.17.1.8). Catalysed by 4-hydroxy-tetrahydrodipicolinate reductase: F9288_19270.

Other genes on the map:
* F9288_15705: aspartate-semialdehyde dehydrogenase [K00133; EC 1.2.1.11]

The pathway described above: Monobactam biosynthesis - Sphingomonas sp. CL5.1
KEGG pathway spcl00261
Class: Metabolism > Biosynthesis of other secondary metabolites

Monobactams are beta-lactam antibiotics containing a monocyclic beta-lactam nucleus, which is structurally different from penicillin and cephalosporin core structures with another fused ring. This diagram shows biosynthesis of nocardicin A, a naturally occurring monobactam, via the pentapeptide formed by condensation of L-4-hydroxyphenylglycine (L-pHPG), L-arginine and L-serine. Other naturally occurring monobactams are also shown but the biosynthetic pathway is not yet fully characterized. Sulfazecin and other 3-aminomonobactamic acid derivatives are derived from serine or threonine, and tabtoxinine-beta-lactam is a phytotoxin. Aztreonam, a synthetic monobactam originally isolated as SQ 26,180 from Chromobacterium violaceum, is the first clinically used monobactam.
